Organism: Mus musculus
Category: Metabolite Pathway / Metabolic
Propagated by homology from PW038543

## Summary
A triglyceride (TG, triacylglycerol, TAG, or triacylglyceride) is an ester derived from glycerol and three fatty acids. Triglycerides are the main constituents of body fat in humans and other animals, as well as vegetable fat. They are also present in the blood to enable the bidirectional transference of adipose fat and blood glucose from the liver, and are a major component of human skin oils. (Wikipedia) De novo biosynthesis of triglycerides is also known as the phosphatidic acid pathway, and it is mainly associated with the liver and adipose tissue. All membrane-localized enzymes are coloured dark green in the image. First, dihydroxyacetone phosphate (or glycerone phosphate) from glycolysis is used by the cytosolic enzyme glycerol-3-phosphate dehydrogenase [NAD(+)] to synthesize sn-glycerol 3-phosphate. Second, the mitochondrial outer membrane enzyme glycerol-3-phosphate acyltransferase esterifies an acyl-group to the sn-1 position of sn-glycerol 3-phosphate to form 1-acyl-sn-glycerol 3-phosphate (lysophosphatidic acid or LPA). The next three steps are localized to the endoplasmic reticulum membrane. The enzyme 1-acyl-sn-glycerol-3-phosphate acyltransferase converts LPA into phosphatidic acid (1,2-diacyl-sn-glycerol 3-phosphate) by esterifying an acyl-group to the sn-2 position of the glycerol backbone. Next, magnesium-dependent phosphatidate phosphatase catalyzes the conversion of phosphatidic acid into diacylglycerol. Last, the enzyme diacylglycerol O-acyltransferase synthesizes triacylglycerol from diacylglycerol and a fatty acyl-CoA.

## Proteins
Glycerol-3-phosphate dehydrogenase [NAD(+)], cytoplasmic (Gpd1, P13707)

## Metabolites
Coenzyme A; DG(8:0/i-16:0/0:0); Dihydroxyacetone phosphate; Glycerol 3-phosphate; Hydrogen Ion; Isohexadecanoyl-CoA; LysoPA(8:0/0:0); NAD; NADH; Octanoyl-CoA; PA(8:0/i-16:0); Phosphate; Stearoyl-CoA; TG(8:0/i-16:0/18:0); Water

## Reactions among these elements
1. Dihydroxyacetone phosphate + NADH => Glycerol 3-phosphate + NAD; catalyst: Glycerol-3-phosphate dehydrogenase [NAD(+)], cytoplasmic (Gpd1)
2. Octanoyl-CoA + Glycerol 3-phosphate => Coenzyme A + LysoPA(8:0/0:0); catalyst: Glycerol-3-phosphate acyltransferase (Gpam)
3. LysoPA(8:0/0:0) + Isohexadecanoyl-CoA => Coenzyme A + PA(8:0/i-16:0); catalyst: 1-Acyl-sn-glycerol-3-phosphate acyltransferase (Agpat2)
4. PA(8:0/i-16:0) + Water => DG(8:0/i-16:0/0:0) + Phosphate; catalyst: Phosphatidate phosphatase (Lpin1)
5. DG(8:0/i-16:0/0:0) + Stearoyl-CoA => TG(8:0/i-16:0/18:0) + Coenzyme A; catalyst: Diacylglycerol O-acyltransferase

## References
PMID 3027100, PMID 3755721, PMID 3015943, PMID 1721057, PMID 16682971, PMID 16141072, PMID 9299423, PMID 14656967, PMID 15367102, PMID 11792863, PMID 11138012, PMID 9789033

Pathway: De Novo Triacylglycerol Biosynthesis TG(8:0/i-16:0/18:0) (SMP0145965, PW147634)